One subsystem of SGB_006 (petemeng/metagenomics-best-practices), a genome-scale metabolic model of an organism or community that the file does not name: 34 reactions and 4 genes.

- H+ + NADH + Glycerone-phosphate -> NAD + Glycerol-3-phosphate in the cytosol. sn-Glycerol-3-phosphate:NAD+ 2-oxidoreductase (EC 1.1.1.94), encoded by SGB_006__k141_2477_5.
- H+ + NADPH + Glycerone-phosphate -> NADP + Glycerol-3-phosphate in the cytosol. sn-Glycerol-3-phosphate:NADP+ 2-oxidoreductase (EC 1.1.1.94), encoded by SGB_006__k141_2477_5.
- Acyl-CoA + 2-Acyl-sn-glycerol 3-phosphate -> H+ + CoA + 1,2-diacyl-sn-glycerol 3-phosphate in the cytosol. Acyl-CoA:2-acyl-sn-glycerol-3-phosphate O-acyltransferase (EC 2.3.1.51), encoded by SGB_006__k141_11221_6 or SGB_006__k141_8964_13.
- CTP + 1,2-diacyl-sn-glycerol 3-phosphate <-> PPi + H+ + CDP-diacylglycerol in the cytosol. CTP:phosphatidate cytidyltransferase (EC 2.7.7.41), encoded by SGB_006__k141_38720_19.
- H+ + Dodecanoyl-ACP + 1-dodecanoyl-sn-glycerol 3-phosphate -> ACP + 1,2-didodecanoyl-sn-glycerol 3-phosphate in the cytosol. 1-tetradecanoyl-sn-glycerol 3-phosphate O-acyltransferase (n-C12:0) (EC 2.3.1.51), encoded by SGB_006__k141_11221_6 or SGB_006__k141_8964_13.
- H+ + Myristoyl-ACP + 1-tetradecanoyl-sn-glycerol 3-phosphate <-> ACP + 1,2-ditetradecanoyl-sn-glycerol 3-phosphate in the cytosol. 1-tetradecanoyl-sn-glycerol 3-phosphate O-acyltransferase (n-C14:0) (EC 2.3.1.51), encoded by SGB_006__k141_11221_6 or SGB_006__k141_8964_13.
- CTP + 1,2-ditetradecanoyl-sn-glycerol 3-phosphate -> PPi + H+ + CDP-1,2-ditetradecanoylglycerol in the cytosol. CDP-diacylglycerol synthetase (n-C14:0) (EC 2.7.7.41), encoded by SGB_006__k141_38720_19.
- CTP + 1,2-didodecanoyl-sn-glycerol 3-phosphate -> PPi + H+ + CDP-1,2-didodecanoylglycerol in the cytosol. CDP-diacylglycerol synthetase (n-C12:0) (EC 2.7.7.41), encoded by SGB_006__k141_38720_19.
- Tetradecenoyl-ACP + 1-tetradec-7-enoyl-sn-glycerol 3-phosphate -> ACP + 1,2-ditetradec-7-enoyl-sn-glycerol 3-phosphate in the cytosol. 1-tetradec-7-enoyl-sn-glycerol 3-phosphate O-acyltransferase (n-C14:1) (EC 2.3.1.51), encoded by SGB_006__k141_11221_6 or SGB_006__k141_8964_13.
- CTP + 1,2-ditetradec-7-enoyl-sn-glycerol 3-phosphate -> PPi + H+ + CDP-1,2-ditetradec-7-enoylglycerol in the cytosol. CDP-diacylglycerol synthetase (n-C14:1) (EC 2.7.7.41), encoded by SGB_006__k141_38720_19.
- Palmitoyl-ACP + 1-hexadecanoyl-sn-glycerol 3-phosphate -> ACP + 1,2-dihexadecanoyl-sn-glycerol 3-phosphate in the cytosol. 1-hexadecanoyl-sn-glycerol 3-phosphate O-acyltransferase (n-C16:0) (EC 2.3.1.51), encoded by SGB_006__k141_11221_6 or SGB_006__k141_8964_13.
- CTP + 1,2-dihexadecanoyl-sn-glycerol 3-phosphate -> PPi + H+ + CDP-1,2-dihexadecanoylglycerol in the cytosol. CDP-diacylglycerol synthetase (n-C16:0) (EC 2.7.7.41), encoded by SGB_006__k141_38720_19.
- Hexadecenoyl-ACP + 1-hexadec-9-enoyl-sn-glycerol 3-phosphate -> ACP + 1,2-dihexadec-9-enoyl-sn-glycerol 3-phosphate in the cytosol. 1-hexadec-7-enoyl-sn-glycerol 3-phosphate O-acyltransferase (n-C16:1) (EC 2.3.1.51), encoded by SGB_006__k141_11221_6 or SGB_006__k141_8964_13.
- CTP + 1,2-dihexadec-9-enoyl-sn-glycerol 3-phosphate -> PPi + H+ + CDP-1,2-dihexadec-9-enoylglycerol in the cytosol. CDP-diacylglycerol synthetase (n-C16:1) (EC 2.7.7.41), encoded by SGB_006__k141_38720_19.
- H+ + Octadecanoyl-ACP + 1-octadecanoyl-sn-glycerol 3-phosphate -> ACP + 1,2-dioctadecanoyl-sn-glycerol 3-phosphate in the cytosol. 1-octadecanoyl-sn-glycerol 3-phosphate O-acyltransferase (n-C18:0) (EC 2.3.1.51), encoded by SGB_006__k141_11221_6 or SGB_006__k141_8964_13.
- CTP + 1,2-dioctadecanoyl-sn-glycerol 3-phosphate -> PPi + H+ + CDP-1,2-dioctadecanoylglycerol in the cytosol. CDP-diacylglycerol synthetase (n-C18:0) (EC 2.7.7.41), encoded by SGB_006__k141_38720_19.
- Octadecenoyl-ACP + 1-octadec-11-enoyl-sn-glycerol 3-phosphate -> ACP + 1,2-dioctadec-11-enoyl-sn-glycerol 3-phosphate in the cytosol. 1-octadec-7-enoyl-sn-glycerol 3-phosphate O-acyltransferase (n-C18:1) (EC 2.3.1.51), encoded by SGB_006__k141_11221_6 or SGB_006__k141_8964_13.
- CTP + 1,2-dioctadec-11-enoyl-sn-glycerol 3-phosphate -> PPi + H+ + CDP-1,2-dioctadec-11-enoylglycerol in the cytosol. CDP-diacylglycerol synthetase (n-C18:1) (EC 2.7.7.41), encoded by SGB_006__k141_38720_19.
- Palmitoyl-CoA + 1-hexadecanoyl-sn-glycerol 3-phosphate -> CoA + 1,2-dihexadecanoyl-sn-glycerol 3-phosphate in the cytosol. palmitoyl-1-acylglycerol-3-phosphate O-acyltransferase (EC 2.3.1.51), encoded by SGB_006__k141_11221_6 or SGB_006__k141_8964_13.
- H+ + Myristoyl-CoA + 1-tetradecanoyl-sn-glycerol 3-phosphate -> CoA + 1,2-ditetradecanoyl-sn-glycerol 3-phosphate in the cytosol. myristoyl-1-acylglycerol-3-phosphate O-acyltransferase (EC 2.3.1.51), encoded by SGB_006__k141_11221_6 or SGB_006__k141_8964_13.
- H+ + strcoa + 1-octadecanoyl-sn-glycerol 3-phosphate -> CoA + 1,2-dioctadecanoyl-sn-glycerol 3-phosphate in the cytosol. stearoyl-1-acylglycerol-3-phosphate O-acyltransferase (EC 2.3.1.51), encoded by SGB_006__k141_11221_6 or SGB_006__k141_8964_13.
- fa11coa + 1-isoheptadecanoyl-sn-glycerol 3-phosphate -> H+ + CoA + 1,2-diisoheptadecanoyl-sn-glycerol 3-phosphate in the cytosol. isoheptadecanoyl-1-acylglycerol-3-phosphate O-acyltransferase (EC 2.3.1.51), encoded by SGB_006__k141_11221_6 or SGB_006__k141_8964_13.
- CTP + 1,2-diisoheptadecanoyl-sn-glycerol 3-phosphate <-> PPi + H+ + CDP-1,2-diisoheptadecanoylglycerol in the cytosol. isoheptadecanoyl-phosphatidate cytidylyltransferase (EC 2.7.7.41), encoded by SGB_006__k141_38720_19.
- fa12coa + 1-anteisoheptadecanoyl-sn-glycerol 3-phosphate -> H+ + CoA + 1,2-dianteisoheptadecanoyl-sn-glycerol 3-phosphate in the cytosol. anteisoheptadecanoyl-1-acylglycerol-3-phosphate O-acyltransferase (EC 2.3.1.51), encoded by SGB_006__k141_11221_6 or SGB_006__k141_8964_13.
- CTP + 1,2-dianteisoheptadecanoyl-sn-glycerol 3-phosphate <-> PPi + H+ + CDP-1,2-dianteisoheptadecanoylglycerol in the cytosol. anteisoheptadecanoyl-phosphatidate cytidylyltransferase (EC 2.7.7.41), encoded by SGB_006__k141_38720_19.
- fa1coa + 1-isotetradecanoyl-sn-glycerol 3-phosphate -> H+ + CoA + 1,2-diisotetradecanoyl-sn-glycerol 3-phosphate in the cytosol. isotetradecanoyl-1-acylglycerol-3-phosphate O-acyltransferase (EC 2.3.1.51), encoded by SGB_006__k141_11221_6 or SGB_006__k141_8964_13.
- CTP + 1,2-diisotetradecanoyl-sn-glycerol 3-phosphate <-> PPi + H+ + CDP-1,2-diisotetradecanoylglycerol in the cytosol. isotetradecanoyl-phosphatidate cytidylyltransferase (EC 2.7.7.41), encoded by SGB_006__k141_38720_19.
- fa3coa + 1-isopentadecanoyl-sn-glycerol 3-phosphate -> H+ + CoA + 1,2-diisopentadecanoyl-sn-glycerol 3-phosphate in the cytosol. isopentadecanoyl-1-acylglycerol-3-phosphate O-acyltransferase (EC 2.3.1.51), encoded by SGB_006__k141_11221_6 or SGB_006__k141_8964_13.
- CTP + 1,2-diisopentadecanoyl-sn-glycerol 3-phosphate <-> PPi + H+ + CDP-1,2-diisopentadecanoylglycerol in the cytosol. isopentadecanoyl-phosphatidate cytidylyltransferase (EC 2.7.7.41), encoded by SGB_006__k141_38720_19.
- fa4coa + 1-anteisopentadecanoyl-sn-glycerol 3-phosphate -> H+ + CoA + 1,2-dianteisopentadecanoyl-sn-glycerol 3-phosphate in the cytosol. anteisopentadecanoyl-1-acylglycerol-3-phosphate O-acyltransferase (EC 2.3.1.51), encoded by SGB_006__k141_11221_6 or SGB_006__k141_8964_13.
- CTP + 1,2-dianteisopentadecanoyl-sn-glycerol 3-phosphate <-> PPi + H+ + CDP-1,2-dianteisopentadecanoylglycerol in the cytosol. anteisopentadecanoyl-phosphatidate cytidylyltransferase (EC 2.7.7.41), encoded by SGB_006__k141_38720_19.
- fa6coa + 1-isohexadecanoyl-sn-glycerol 3-phosphate -> H+ + CoA + 1,2-diisohexadecanoyl-sn-glycerol 3-phosphate in the cytosol. isohexadecanoyl-1-acylglycerol-3-phosphate O-acyltransferase (EC 2.3.1.51), encoded by SGB_006__k141_11221_6 or SGB_006__k141_8964_13.
- CTP + 1,2-diisohexadecanoyl-sn-glycerol 3-phosphate <-> PPi + H+ + CDP-1,2-diisohexadecanoylglycerol in the cytosol. isohexadecanoyl-phosphatidate cytidylyltransferase (EC 2.7.7.41), encoded by SGB_006__k141_38720_19.
- CTP + 2-O-(3’-hydroxy)geranyl-3-O-geranyl-sn-glycerol -> PPi + CDP-2-O-(3’-hydroxy)geranyl-3-O-geranyl-sn-glycerol in the cytosol. CDP-2-O-(3'-hydroxy)geranyl-3-O-geranyl-sn-glycerol synthase (EC 2.7.7.41), encoded by SGB_006__k141_38720_19.

Subsystem: CDP-diacylglycerol biosynthesis III